One subsystem of AGORA2 Helicobacter pylori G27, a genome-scale metabolic model of Helicobacter pylori G27, version 2.01: 7 reactions and 13 genes.
Reactions are grouped by the subsystem they have in other AGORA2 strains.

- Acetyl-CoA + Carboxybiotin-carboxyl-carrier protein => Holocarboxylase (biotin covalent bound to Lys residue of apoC) + Malonyl-CoA in the cytoplasm. Acetyl-CoA:carbon-dioxide ligase (ADP-forming) (EC 6.4.1.2), encoded by HPG27_RS04665 and HPG27_RS02705.
- Acyl coenzyme A + H2O <=> R total + CoA + 2 H+ in the cytoplasm. Acyl-CoA hydrolase, encoded by HPG27_RS04350.
- (R)-Acetoin <=> (S)-Acetoin in the cytoplasm. (R)-Acetoin racemase, encoded by HPG27_RS07685 or WP_000861470.1.
- NAD+ + (S)-2-Hydroxyglutarate <=> 2-Oxoglutarate + H+ + NADH in the cytoplasm. (S)-alpha-hydroxyglutarate dehydrogenase, encoded by HPG27_RS00505 or WP_000285065.1.
- D-Glyceraldehyde + H+ + NADH <=> Glycerol + NAD+ in the cytoplasm. alcohol dehydrogenase (glycerol) (EC 1.1.1.1), encoded by HPG27_RS05470.
- Acetyl-CoA + CO2 + Reduced ferredoxin <=> CoA + Oxidized ferredoxin + H+ + Pyruvate in the cytoplasm. Pyruvate-flavodoxin oxidoreductase (EC 1.2.7.-) (EC 1.2.7.1), encoded by HPG27_RS05490 or HPG27_RS05505 or HPG27_RS05500 or HPG27_RS05495.
- 2-Oxobutanoate + H+ + Pyruvate => (S)-2-Aceto-2-hydroxybutanoate + CO2 in the cytoplasm. 2-aceto-2-hydroxybutanoate synthase (EC 2.2.1.6), encoded by WP_000751300.1.

Subsystem: Pyruvate metabolism